bin38.mdl (vicru93/Community-scale-metabolic-modelling-in-AD): Exchange and demand reactions
Organism: an organism or community that the file does not name
61 reactions.

Boundary reactions, extracellular space, both ways: L-Glutamate; NO; CoA; fe3; BIOT; AMP; L-Aspartate; H2S2O3; Chorismate; L-Tyrosine; GMP; Folate; CO2; L-Methionine; K+; Zn2+; Enterobactin; Cu2+; tungstate; D-Lactate; NADP; Riboflavin; Na+; Cl-; Sulfite; H2; Cytochrome c2+; Pyruvate; Glycerol-3-phosphate; Maltose; H2O; Mg; 4-Hydroxybenzoate; PPi; Cytochrome c3+; Pb; Fe2+; Heme; Nitrous oxide; Phosphate; H2S; Co2+; L-Tryptophan; O2; Tetrathionate; Ethanol; Fe-enterochlin; Thiamin; Hg2+; N2; Acetate; Mn2+; NH3; Glycine; H+; Formate; Cd2+; Acetaldehyde; Ca2+.
Boundary reactions, cytosol, leaves the system: Biomass; glycogen(n-1).